A KEGG organism pathway
Organism: Colwellia psychrerythraea (Prokaryotes > Bacteria > other Gammaproteobacteria > Colwellia) (part 5 of 9)
Derived from the reference map by orthology, which does not show that the pathway is active here.

Reaction sequence 65 (genes listed for only part of it):
(2) 1-Deoxy-D-xylulose 5-phosphate <=> 2-C-Methyl-D-erythritol 4-phosphate. 2-C-Methyl-D-erythritol 4-phosphate + NADP+ <=> 1-Deoxy-D-xylulose 5-phosphate + NADPH + H+ (R05688, EC 1.1.1.267). Catalysed by 1-deoxy-D-xylulose-5-phosphate reductoisomerase: dxr (CPS_1559).
(3) 2-C-Methyl-D-erythritol 4-phosphate <=> 4-(Cytidine 5'-diphospho)-2-C-methyl-D-erythritol. 2-C-Methyl-D-erythritol 4-phosphate + CTP <=> 4-(Cytidine 5'-diphospho)-2-C-methyl-D-erythritol + Diphosphate (R05633, EC 2.7.7.60). Catalysed by 2-C-methyl-D-erythritol 4-phosphate cytidylyltransferase: ispD (CPS_1072).
(4) 4-(Cytidine 5'-diphospho)-2-C-methyl-D-erythritol <=> 2-Phospho-4-(cytidine 5'-diphospho)-2-C-methyl-D-erythritol. 4-(Cytidine 5'-diphospho)-2-C-methyl-D-erythritol + ATP <=> 2-Phospho-4-(cytidine 5'-diphospho)-2-C-methyl-D-erythritol + ADP (R05634, EC 2.7.1.148). Catalysed by 4-diphosphocytidyl-2-C-methyl-D-erythritol kinase: ispE (CPS_3556).
(5) 2-Phospho-4-(cytidine 5'-diphospho)-2-C-methyl-D-erythritol <=> 2-C-Methyl-D-erythritol 2,4-cyclodiphosphate. 2-Phospho-4-(cytidine 5'-diphospho)-2-C-methyl-D-erythritol <=> 2-C-Methyl-D-erythritol 2,4-cyclodiphosphate + CMP (R05637, EC 4.6.1.12). Catalysed by 2-C-methyl-D-erythritol 2,4-cyclodiphosphate synthase: ispF (CPS_1073).
(6) 2-C-Methyl-D-erythritol 2,4-cyclodiphosphate <=> 1-Hydroxy-2-methyl-2-butenyl 4-diphosphate. 2-C-Methyl-D-erythritol 2,4-cyclodiphosphate + 2 Reduced ferredoxin <=> 1-Hydroxy-2-methyl-2-butenyl 4-diphosphate + H2O + 2 Oxidized ferredoxin (R08689, EC 1.17.7.1). Catalysed by (E)-4-hydroxy-3-methylbut-2-enyl-diphosphate synthase: ispG (CPS_4252). Alternatively: 1-Hydroxy-2-methyl-2-butenyl 4-diphosphate + H2O + Oxidized flavodoxin <=> 2-C-Methyl-D-erythritol 2,4-cyclodiphosphate + Reduced flavodoxin (R10859, EC 1.17.7.3). Catalysed by (E)-4-hydroxy-3-methylbut-2-enyl-diphosphate synthase: ispG.
(7) 1-Hydroxy-2-methyl-2-butenyl 4-diphosphate <=> Isopentenyl diphosphate. 1-Hydroxy-2-methyl-2-butenyl 4-diphosphate + 2 Reduced ferredoxin + 2 H+ <=> Isopentenyl diphosphate + 2 Oxidized ferredoxin + H2O (R05884, EC 1.17.7.4). Catalysed by 4-hydroxy-3-methylbut-2-en-1-yl diphosphate reductase: ispH (CPS_1211).
(8) Isopentenyl diphosphate <=> Dimethylallyl diphosphate. Reaction R01123. No gene is listed for this step.

Reaction sequence 66 (genes listed for only part of it):
(1) D-Ribulose 1,5-bisphosphate <=> 2-Phosphoglycolate + 3-Phospho-D-glycerate. Reaction R03140. No gene is listed for this step.
(2) 2-Phosphoglycolate <=> Glycolate. 2-Phosphoglycolate + H2O <=> Glycolate + Orthophosphate (R01334, EC 3.1.3.18). Catalysed by phosphoglycolate phosphatase: gph (CPS_0261), CPS_2291.
(3) Glycolate + Oxygen <=> Glyoxylate + Hydrogen peroxide. Reaction R00475. No gene is listed for this step.
(4) Hydrogen peroxide => Oxygen. 2 Hydrogen peroxide <=> Oxygen + 2 H2O (R00009, EC 1.11.1.6). Catalysed by catalase: CPS_2441, CPS_3328.
(5) From the product of step 3: Glyoxylate + L-Glutamate <=> 2-Oxoglutarate + Glycine. Glycine + 2-Oxoglutarate <=> Glyoxylate + L-Glutamate (R00372, EC 2.6.1.44). Catalysed by alanine-glyoxylate transaminase / serine-glyoxylate transaminase / serine-pyruvate transaminase: CPS_2190, CPS_4878.
* Alternative to step 5: Glyoxylate <=> Glycine. L-Alanine + Glyoxylate <=> Pyruvate + Glycine (R00369, EC 2.6.1.44). Catalysed by alanine-glyoxylate transaminase / serine-glyoxylate transaminase / serine-pyruvate transaminase: CPS_2190, CPS_4878.
(6) Glycine <=> L-Serine. Reaction R00945 (glyA1, glyA2, glyA3, glyA4), as in step 4 of reaction sequence 24.
(7) L-Serine + Glyoxylate <=> Hydroxypyruvate + Glycine (R00588, EC 2.6.1.45). Catalysed by alanine-glyoxylate transaminase / serine-glyoxylate transaminase / serine-pyruvate transaminase: CPS_2190, CPS_4878.
(8) Hydroxypyruvate <=> D-Glycerate. D-Glycerate + NAD+ <=> Hydroxypyruvate + NADH + H+ (R01388, EC 1.1.1.26, 1.1.1.29). Catalysed by glyoxylate reductase: CPS_2082; glycerate dehydrogenase: CPS_4284.
(9) D-Glycerate <=> 3-Phospho-D-glycerate. ATP + D-Glycerate <=> ADP + 3-Phospho-D-glycerate (R01514, EC 2.7.1.31). Catalysed by D-glycerate 3-kinase: CPS_0509, CPS_0521.
(10) From the product of step 7: Glycine <=> Ammonia. Reaction R01221 (gcvP1, gcvP2, CPS_0826, lpdA, gcvT1, gcvT2, gcvH1, gcvH2), as in step 4 of reaction sequence 42.

Reaction sequence 67 (genes listed for only part of it):
(1) Malonyl-[acyl-carrier protein] <=> Malonyl-[acp] methyl ester. S-Adenosyl-L-methionine + Malonyl-[acyl-carrier protein] <=> S-Adenosyl-L-homocysteine + Malonyl-[acp] methyl ester (R09543, EC 2.1.1.197). Catalysed by malonyl-CoA O-methyltransferase: CPS_2596.
(2) Malonyl-[acp] methyl ester <=> 3-Ketoglutaryl-[acp] methyl ester. Malonyl-[acp] methyl ester + Malonyl-[acyl-carrier protein] <=> 3-Ketoglutaryl-[acp] methyl ester + CO2 + Acyl-carrier protein (R10115, EC 2.3.1.179, 2.3.1.41). Catalysed by 3-oxoacyl-[acyl-carrier-protein] synthase I: fabB; 3-oxoacyl-[acyl-carrier-protein] synthase II: fabF.
(3) 3-Ketoglutaryl-[acp] methyl ester <=> 3-Hydroxyglutaryl-[acp] methyl ester. 3-Ketoglutaryl-[acp] methyl ester + NADPH + H+ <=> 3-Hydroxyglutaryl-[acp] methyl ester + NADP+ (R10116, EC 1.1.1.100). Catalysed by 3-oxoacyl-[acyl-carrier protein] reductase: CPS_0665, CPS_1608, fabG.
(4) 3-Hydroxyglutaryl-[acp] methyl ester <=> Enoylglutaryl-[acp] methyl ester. 3-Hydroxyglutaryl-[acp] methyl ester <=> Enoylglutaryl-[acp] methyl ester + H2O (R10117, EC 4.2.1.59). Catalysed by 3-hydroxyacyl-[acyl-carrier-protein] dehydratase: fabZ.
(5) Enoylglutaryl-[acp] methyl ester <=> Glutaryl-[acp] methyl ester. Reaction R10118. No gene is listed for this step.
(6) Glutaryl-[acp] methyl ester <=> 3-Ketopimeloyl-[acp] methyl ester. Glutaryl-[acp] methyl ester + Malonyl-[acyl-carrier protein] <=> 3-Ketopimeloyl-[acp] methyl ester + CO2 + Acyl-carrier protein (R10119, EC 2.3.1.179, 2.3.1.41). Catalysed by 3-oxoacyl-[acyl-carrier-protein] synthase I: fabB; 3-oxoacyl-[acyl-carrier-protein] synthase II: fabF.
(7) 3-Ketopimeloyl-[acp] methyl ester <=> 3-Hydroxypimeloyl-[acp] methyl ester. 3-Ketopimeloyl-[acp] methyl ester + NADPH + H+ <=> 3-Hydroxypimeloyl-[acp] methyl ester + NADP+ (R10120, EC 1.1.1.100). Catalysed by 3-oxoacyl-[acyl-carrier protein] reductase: CPS_0665, CPS_1608, fabG.
(8) 3-Hydroxypimeloyl-[acp] methyl ester <=> Enoylpimeloyl-[acp] methyl ester. 3-Hydroxypimeloyl-[acp] methyl ester <=> Enoylpimeloyl-[acp] methyl ester + H2O (R10121, EC 4.2.1.59). Catalysed by 3-hydroxyacyl-[acyl-carrier-protein] dehydratase: fabZ.
(9) Enoylpimeloyl-[acp] methyl ester <=> Pimeloyl-[acyl-carrier protein] methyl ester. Reaction R10122. No gene is listed for this step.
(10) Pimeloyl-[acyl-carrier protein] methyl ester <=> Pimeloyl-[acyl-carrier protein]. Pimeloyl-[acyl-carrier protein] methyl ester + H2O <=> Pimeloyl-[acyl-carrier protein] + Methanol (R09725, EC 3.1.1.85). Catalysed by pimeloyl-[acyl-carrier protein] methyl ester esterase: bioH (CPS_0217).

Reaction sequence 68 (genes listed for only part of it):
(1) L-Lysine <=> 5-Aminopentanamide. Reaction R00449. No gene is listed for this step.
(2) 5-Aminopentanamide <=> 5-Aminopentanoate. Reaction R02273. No gene is listed for this step.
(3) 5-Aminopentanoate <=> 5-Oxopentanoate. 5-Aminopentanoate + 2-Oxoglutarate <=> 5-Oxopentanoate + L-Glutamate (R02274, EC 2.6.1.48). Catalysed by 4-aminobutyrate aminotransferase / (S)-3-amino-2-methylpropionate transaminase / 5-aminovalerate transaminase: gabT (CPS_4664).
(4) 5-Oxopentanoate <=> Glutarate. 5-Oxopentanoate + NAD+ + H2O <=> Glutarate + NADH + H+ (R02401, EC 1.2.1.20). Catalysed by succinate-semialdehyde dehydrogenase / glutarate-semialdehyde dehydrogenase: gabD1 (CPS_2023), gabD2 (CPS_4665).
(5) Glutarate + 2-Oxoglutarate <=> (S)-2-Hydroxyglutarate + Succinate. Glutarate + 2-Oxoglutarate + Oxygen <=> (S)-2-Hydroxyglutarate + Succinate + CO2 (R12216, EC 1.14.11.64). Catalysed by glutarate dioxygenase: CPS_4661.
(6) (S)-2-Hydroxyglutarate <=> 2-Oxoglutarate. (S)-2-Hydroxyglutarate + Quinone <=> 2-Oxoglutarate + Hydroquinone (R12217, EC 1.1.5.13). Catalysed by (S)-2-hydroxyglutarate dehydrogenase: CPS_4660.
(7) From the product of step 4: Glutarate <=> Glutaryl-CoA. Reaction R13035. No gene is listed for this step.
(8) Glutaryl-CoA <=> Crotonoyl-CoA. Glutaryl-CoA + Electron-transferring flavoprotein <=> Crotonoyl-CoA + Reduced electron-transferring flavoprotein + CO2 (R02488, EC 1.3.8.6). Catalysed by glutaryl-CoA dehydrogenase: gcdH (CPS_4667).
(9) Crotonoyl-CoA <=> (S)-3-Hydroxybutanoyl-CoA. Reaction R03026 (fadJ, fadB), as in step 26 of reaction sequence 2.
(10) (S)-3-Hydroxybutanoyl-CoA <=> Acetoacetyl-CoA. Reaction R01975 (fadJ, fadB), as in step 27 of reaction sequence 2.
(11) Acetoacetyl-CoA <=> Acetyl-CoA. Reaction R00238 (CPS_1605, CPS_2626, fadA, fadI), as in step 28 of reaction sequence 2.

Reaction sequence 69 (genes listed for only part of it):
(1) Sulfur-carrier protein <=> Adenylyl-[sulfur-carrier protein]. Sulfur-carrier protein + ATP <=> Adenylyl-[sulfur-carrier protein] + Diphosphate (R07459, EC 2.7.7.73). Catalysed by sulfur carrier protein ThiS adenylyltransferase: thiF (CPS_4642).
(2) Adenylyl-[sulfur-carrier protein] <=> Thiocarboxy-[sulfur-carrier protein]. [Enzyme]-S-sulfanylcysteine + Adenylyl-[sulfur-carrier protein] + Reduced acceptor <=> AMP + Thiocarboxy-[sulfur-carrier protein] + [Enzyme]-cysteine + Acceptor (R07461, EC 2.8.1.4). Catalysed by tRNA uracil 4-sulfurtransferase: thiI (CPS_1094).
(3) New starting compound: Glycine <=> Iminoglycine. Glycine + Oxygen <=> Iminoglycine + Hydrogen peroxide (R07463, EC 1.4.3.19). Catalysed by glycine oxidase: CPS_0251.
(4) 1-Deoxy-D-xylulose 5-phosphate + Iminoglycine + Thiocarboxy-[sulfur-carrier protein] <=> 2-[(2R,5Z)-2-Carboxy-4-methylthiazol-5(2H)-ylidene]ethyl phosphate. 1-Deoxy-D-xylulose 5-phosphate + Iminoglycine + Thiocarboxy-[sulfur-carrier protein] <=> 2-[(2R,5Z)-2-Carboxy-4-methylthiazol-5(2H)-ylidene]ethyl phosphate + Sulfur-carrier protein + 2 H2O (R10247, EC 2.8.1.10). Catalysed by thiazole synthase: thiG (CPS_0253).
(5) 2-[(2R,5Z)-2-Carboxy-4-methylthiazol-5(2H)-ylidene]ethyl phosphate <=> 2-(2-Carboxy-4-methylthiazol-5-yl)ethyl phosphate. Reaction R09977. No gene is listed for this step.
(6) New starting compound: Aminoimidazole ribotide <=> 4-Amino-2-methyl-5-(phosphooxymethyl)pyrimidine. Aminoimidazole ribotide + S-Adenosyl-L-methionine <=> 4-Amino-2-methyl-5-(phosphooxymethyl)pyrimidine + 5'-Deoxyadenosine + L-Methionine + Formate + CO (R03472, EC 4.1.99.17). Catalysed by phosphomethylpyrimidine synthase: thiC (CPS_0250).
(7) 4-Amino-2-methyl-5-(phosphooxymethyl)pyrimidine <=> 4-Amino-5-hydroxymethyl-2-methylpyrimidine diphosphate. ATP + 4-Amino-2-methyl-5-(phosphooxymethyl)pyrimidine <=> ADP + 4-Amino-5-hydroxymethyl-2-methylpyrimidine diphosphate (R04509, EC 2.7.4.7). Catalysed by hydroxymethylpyrimidine kinase / phosphomethylpyrimidine kinase / thiamine-phosphate diphosphorylase: thiDE (CPS_0254).
(8) 4-Amino-5-hydroxymethyl-2-methylpyrimidine diphosphate + 2-(2-Carboxy-4-methylthiazol-5-yl)ethyl phosphate <=> Thiamin monophosphate. 4-Amino-5-hydroxymethyl-2-methylpyrimidine diphosphate + 2-(2-Carboxy-4-methylthiazol-5-yl)ethyl phosphate <=> Thiamin monophosphate + Diphosphate + CO2 (R10712, EC 2.5.1.3). Catalysed by hydroxymethylpyrimidine kinase / phosphomethylpyrimidine kinase / thiamine-phosphate diphosphorylase: thiDE.
(9) Thiamin monophosphate <=> Thiamin diphosphate. ATP + Thiamin monophosphate <=> ADP + Thiamin diphosphate (R00617, EC 2.7.4.16). Catalysed by thiamine-monophosphate kinase: thiL (CPS_1533).

Reaction sequence 70:
(1) L-Glutamine <=> Carbamoyl phosphate. 2 ATP + L-Glutamine + HCO3- + H2O <=> 2 ADP + Orthophosphate + L-Glutamate + Carbamoyl phosphate (R00575, EC 6.3.5.5). Catalysed by carbamoyl-phosphate synthase large subunit: carB (CPS_3458); carbamoyl-phosphate synthase small subunit: carA (CPS_3459).
(2) Carbamoyl phosphate <=> N-Carbamoyl-L-aspartate. Carbamoyl phosphate + L-Aspartate <=> Orthophosphate + N-Carbamoyl-L-aspartate (R01397, EC 2.1.3.2). Catalysed by aspartate carbamoyltransferase catalytic subunit: pyrB (CPS_4628).
(3) N-Carbamoyl-L-aspartate <=> (S)-Dihydroorotate. (S)-Dihydroorotate + H2O <=> N-Carbamoyl-L-aspartate (R01993, EC 3.5.2.3). Catalysed by dihydroorotase: pyrC (CPS_2613).
(4) (S)-Dihydroorotate <=> Orotate. (S)-Dihydroorotate + Quinone <=> Orotate + Hydroquinone (R01868, EC 1.3.5.2). Catalysed by dihydroorotate dehydrogenase: pyrD (CPS_2800).
(5) Orotate + 5-Phospho-alpha-D-ribose 1-diphosphate <=> Orotidine 5'-phosphate. Orotidine 5'-phosphate + Diphosphate <=> Orotate + 5-Phospho-alpha-D-ribose 1-diphosphate (R01870, EC 2.4.2.10). Catalysed by orotate phosphoribosyltransferase: pyrE (CPS_0113).
(6) Orotidine 5'-phosphate <=> UMP. Orotidine 5'-phosphate <=> UMP + CO2 (R00965, EC 4.1.1.23). Catalysed by orotidine-5'-phosphate decarboxylase: pyrF (CPS_2339).

Reaction sequence 71:
(1) 5-Amino-6-(1-D-ribitylamino)uracil <=> 5-Amino-5-(4-hydroxybenzyl)-6-(D-ribitylimino)-5,6-dihydrouracil. 5-Amino-6-(1-D-ribitylamino)uracil + L-Tyrosine + S-Adenosyl-L-methionine <=> 5-Amino-5-(4-hydroxybenzyl)-6-(D-ribitylimino)-5,6-dihydrouracil + Iminoglycine + L-Methionine + 5'-Deoxyadenosine (R12161, EC 2.5.1.147). Catalysed by FO synthase: CPS_4048, CPS_4049.
(2) 5-Amino-5-(4-hydroxybenzyl)-6-(D-ribitylimino)-5,6-dihydrouracil <=> 7,8-Didemethyl-8-hydroxy-5-deazariboflavin. 5-Amino-5-(4-hydroxybenzyl)-6-(D-ribitylimino)-5,6-dihydrouracil + S-Adenosyl-L-methionine <=> 7,8-Didemethyl-8-hydroxy-5-deazariboflavin + Ammonia + L-Methionine + 5'-Deoxyadenosine (R12162, EC 4.3.1.32). Catalysed by FO synthase: CPS_4048, CPS_4049.
(3) New starting compound: (2S)-2-Phospholactate <=> (2S)-Lactyl-2-diphospho-5'-guanosine. (2S)-2-Phospholactate + GTP <=> (2S)-Lactyl-2-diphospho-5'-guanosine + Diphosphate (R09397, EC 2.7.7.68). Catalysed by 2-phospho-L-lactate/phosphoenolpyruvate guanylyltransferase: CPS_4046.
(4) (2S)-Lactyl-2-diphospho-5'-guanosine + 7,8-Didemethyl-8-hydroxy-5-deazariboflavin <=> Coenzyme F420-0. 7,8-Didemethyl-8-hydroxy-5-deazariboflavin + (2S)-Lactyl-2-diphospho-5'-guanosine <=> Coenzyme F420-0 + GMP (R09398, EC 2.7.8.28). Catalysed by LPPG:FO 2-phospho-L-lactate transferase: cofD (CPS_4047).
(5) Coenzyme F420-0 <=> Coenzyme F420-1. Coenzyme F420-0 + GTP + L-Glutamate <=> Coenzyme F420-1 + GDP + Orthophosphate (R09399, EC 6.3.2.31). Catalysed by coenzyme F420-0:L-glutamate ligase / coenzyme F420-1:gamma-L-glutamate ligase: CPS_4045.
(6) Coenzyme F420-1 <=> Coenzyme F420. Coenzyme F420-1 + GTP + L-Glutamate <=> Coenzyme F420 + GDP + Orthophosphate (R09400, EC 6.3.2.34). Catalysed by coenzyme F420-0:L-glutamate ligase / coenzyme F420-1:gamma-L-glutamate ligase: CPS_4045.

Reaction sequence 72:
(1) L-Valine <=> 3-Methyl-2-oxobutanoic acid. Reaction R01214 (ilvE), as in step 5 of reaction sequence 6.
(2) 3-Methyl-2-oxobutanoic acid <=> 2-Dehydropantoate. 5,10-Methylenetetrahydrofolate + 3-Methyl-2-oxobutanoic acid + H2O <=> Tetrahydrofolate + 2-Dehydropantoate (R01226, EC 2.1.2.11). Catalysed by 3-methyl-2-oxobutanoate hydroxymethyltransferase: panB (CPS_4312).
(3) 2-Dehydropantoate <=> (R)-Pantoate. (R)-Pantoate + NADP+ <=> 2-Dehydropantoate + NADPH + H+ (R02472, EC 1.1.1.169). Catalysed by 2-dehydropantoate 2-reductase: panE (CPS_1095).
(4) New starting compound: L-Aspartate <=> beta-Alanine. L-Aspartate <=> beta-Alanine + CO2 (R00489, EC 4.1.1.11). Catalysed by aspartate 1-decarboxylase: CPS_1007.
(5) (R)-Pantoate + beta-Alanine <=> Pantothenate. ATP + (R)-Pantoate + beta-Alanine <=> AMP + Diphosphate + Pantothenate (R02473, EC 6.3.2.1). Catalysed by pantoate--beta-alanine ligase: panC (CPS_4313).

Reaction sequence 73 (genes listed for only part of it):
(1) Xanthine <=> Urate. Reaction R02103 (CPS_4864, CPS_4865), as in step 7 of reaction sequence 31.
(2) Urate <=> 5-Hydroxyisourate. Reaction R02106 or R09514. No gene is listed for this step.
(3) 5-Hydroxyisourate <=> 5-Hydroxy-2-oxo-4-ureido-2,5-dihydro-1H-imidazole-5-carboxylate. 5-Hydroxyisourate + H2O <=> 5-Hydroxy-2-oxo-4-ureido-2,5-dihydro-1H-imidazole-5-carboxylate (R06601, EC 3.5.2.17). Catalysed by 5-hydroxyisourate hydrolase: CPS_4870.
(4) 5-Hydroxy-2-oxo-4-ureido-2,5-dihydro-1H-imidazole-5-carboxylate <=> (S)-Allantoin. 5-Hydroxy-2-oxo-4-ureido-2,5-dihydro-1H-imidazole-5-carboxylate <=> (S)-Allantoin + CO2 (R06604, EC 4.1.1.97). Catalysed by 2-oxo-4-hydroxy-4-carboxy-5-ureidoimidazoline decarboxylase: CPS_4869.
(5) (S)-Allantoin <=> Allantoate. (S)-Allantoin + H2O <=> Allantoate (R02425, EC 3.5.2.5). Catalysed by allantoinase: CPS_4867.
(6) Allantoate <=> Urea. Allantoate + H2O <=> (S)-Ureidoglycolate + Urea (R02422, EC 3.5.3.4). Catalysed by allantoicase: CPS_4868.

Reaction sequence 74 (genes listed for only part of it):
(1) UDP <=> dUDP. Reaction R02018 (nrdA, nrdB), as in step 7 of reaction sequence 16.
(2) dUDP <=> dUTP. Reaction R02331 (ndk), as in step 8 of reaction sequence 16.
(3) dUTP <=> dUMP. Reaction R02100. No gene is listed for this step.
(4) dUMP <=> dTMP. dUMP + 5,10-Methylenetetrahydrofolate <=> Dihydrofolate + dTMP (R02101, EC 2.1.1.45). Catalysed by thymidylate synthase: thyA (CPS_3621).
(5) dTMP <=> dTDP. ATP + dTMP <=> ADP + dTDP (R02094, EC 2.7.4.9). Catalysed by dTMP kinase: tmk (CPS_2302).
(6) dTDP <=> dTTP. ATP + dTDP <=> ADP + dTTP (R02093, EC 2.7.4.6). Catalysed by nucleoside-diphosphate kinase: ndk.

Reaction sequence 75 (genes listed for only part of it):
(1) S,S-Dimethyl-beta-propiothetin <=> Dimethyl sulfide + Acrylic acid. Reaction R02574. No gene is listed for this step.
(2) Acrylic acid <=> Propenoyl-CoA (R13454). Catalysed by CoA transferase: CPS_1429.
(3) Propenoyl-CoA <=> 3-Hydroxypropanoate (R13455). Catalysed by CoA hydratase: CPS_1430.
(4) 3-Hydroxypropanoate <=> 3-Oxopropanoate (R13457). Catalysed by 3-hydroxypropionate dehydrogenase: CPS_1431.
(5) 3-Oxopropanoate <=> Acetyl-CoA. 3-Oxopropanoate + CoA + NAD+ <=> Acetyl-CoA + CO2 + NADH + H+ (R00705, EC 1.2.1.18, 1.2.1.27). Catalysed by malonate-semialdehyde dehydrogenase (acetylating) / methylmalonate-semialdehyde dehydrogenase: mmsA1 (CPS_0098), mmsA2 (CPS_1432), mmsA3 (CPS_3423), mmsA4 (CPS_4060). Alternatively: 3-Oxopropanoate + CoA + NADP+ <=> Acetyl-CoA + CO2 + NADPH + H+ (R00706, EC 1.2.1.18). Catalysed by malonate-semialdehyde dehydrogenase (acetylating) / methylmalonate-semialdehyde dehydrogenase: mmsA1, mmsA2, mmsA3, mmsA4.

Reaction sequence 76 (genes listed for only part of it):
(1) L-Glutamate <=> 4-Aminobutanoate. Reaction R00261. No gene is listed for this step.
(2) 4-Aminobutanoate <=> Succinate semialdehyde. 4-Aminobutanoate + 2-Oxoglutarate <=> Succinate semialdehyde + L-Glutamate (R01648, EC 2.6.1.19). Catalysed by 4-aminobutyrate aminotransferase / (S)-3-amino-2-methylpropionate transaminase / 5-aminovalerate transaminase: gabT. Alternatively: 4-Aminobutanoate + Pyruvate <=> Succinate semialdehyde + L-Alanine (R10178, EC 2.6.1.96). Catalysed by 4-aminobutyrate---pyruvate transaminase: CPS_2025.
(3) Succinate semialdehyde <=> Succinate. Succinate semialdehyde + NAD+ + H2O <=> Succinate + NADH + H+ (R00713, EC 1.2.1.16). Catalysed by succinate-semialdehyde dehydrogenase / glutarate-semialdehyde dehydrogenase: gabD1, gabD2. Alternatively: Succinate semialdehyde + NADP+ + H2O <=> Succinate + NADPH + H+ (R00714, EC 1.2.1.16, 1.2.1.79). Catalysed by succinate-semialdehyde dehydrogenase / glutarate-semialdehyde dehydrogenase: gabD1, gabD2.

Reaction sequence 77 (genes listed for only part of it):
(1) Uracil <=> 5,6-Dihydrouracil. Reaction R00978 or R00977. No gene is listed for this step.
(2) 5,6-Dihydrouracil <=> 3-Ureidopropionate. 5,6-Dihydrouracil + H2O <=> 3-Ureidopropionate (R02269, EC 3.5.2.2). Catalysed by dihydropyrimidinase: dht (CPS_4055).
(3) 3-Ureidopropionate <=> beta-Alanine. 3-Ureidopropionate + H2O <=> beta-Alanine + CO2 + Ammonia (R00905, EC 3.5.1.6). Catalysed by beta-ureidopropionase / N-carbamoyl-L-amino-acid hydrolase: CPS_4042.
(4) New starting compound: Thymine <=> (R)-5,6-Dihydrothymine. Reaction R01415 or R11026. No gene is listed for this step.
(5) (R)-5,6-Dihydrothymine <=> (R)-3-Ureidoisobutyrate. (R)-5,6-Dihydrothymine + H2O <=> (R)-3-Ureidoisobutyrate (R03055, EC 3.5.2.2). Catalysed by dihydropyrimidinase: dht.
(6) (R)-3-Ureidoisobutyrate <=> (R)-3-Amino-2-methylpropanoate. (R)-3-Ureidoisobutyrate + H2O <=> (R)-3-Amino-2-methylpropanoate + CO2 + Ammonia (R04666, EC 3.5.1.6). Catalysed by beta-ureidopropionase / N-carbamoyl-L-amino-acid hydrolase: CPS_4042.

Reaction sequence 78 (genes listed for only part of it):
(1) L-Tyrosine <=> 3-(4-Hydroxyphenyl)pyruvate. L-Tyrosine + 2-Oxoglutarate <=> 3-(4-Hydroxyphenyl)pyruvate + L-Glutamate (R00734, EC 2.6.1.1, 2.6.1.9). Catalysed by aspartate aminotransferase: CPS_3390, aspC (CPS_4970); histidinol-phosphate aminotransferase: hisC.
(2) 3-(4-Hydroxyphenyl)pyruvate <=> Homogentisate. 3-(4-Hydroxyphenyl)pyruvate + Oxygen <=> Homogentisate + CO2 (R02521, EC 1.13.11.27). Catalysed by 4-hydroxyphenylpyruvate dioxygenase: hppD (CPS_3484).
(3) Homogentisate <=> 4-Maleylacetoacetate. Reaction R02519. No gene is listed for this step.
(4) 4-Maleylacetoacetate <=> 4-Fumarylacetoacetate (R03181, EC 5.2.1.2). Catalysed by maleylacetoacetate isomerase: maiA (CPS_3762).
(5) 4-Fumarylacetoacetate <=> Acetoacetate + Fumarate. Acetoacetate + Fumarate <=> 4-Fumarylacetoacetate + H2O (R01364, EC 3.7.1.2). Catalysed by fumarylacetoacetate (FAA) hydrolase: CPS_3763.

Reaction sequence 79:
(1) Chorismate <=> Prephenate (R01715, EC 5.4.99.5). Catalysed by chorismate mutase / prephenate dehydratase: pheA (CPS_1221); chorismate mutase / prephenate dehydrogenase: tyrA (CPS_3953).
(2) Prephenate <=> Phenylpyruvate. Prephenate <=> Phenylpyruvate + H2O + CO2 (R01373, EC 4.2.1.51). Catalysed by chorismate mutase / prephenate dehydratase: pheA.
(3) Phenylpyruvate <=> L-Phenylalanine. L-Phenylalanine + 2-Oxoglutarate <=> Phenylpyruvate + L-Glutamate (R00694, EC 2.6.1.1, 2.6.1.9). Catalysed by aspartate aminotransferase: CPS_3390, aspC; histidinol-phosphate aminotransferase: hisC.

Reaction sequence 80 (genes listed for only part of it):
(1) L-Arginine <=> Agmatine. Reaction R00566. No gene is listed for this step.
(2) Agmatine <=> Putrescine. Agmatine + H2O <=> Putrescine + Urea (R01157, EC 3.5.3.11). Catalysed by agmatinase: CPS_1196.
(3) New starting compound: S-Adenosyl-L-methionine <=> S-Adenosylmethioninamine. S-Adenosyl-L-methionine + H+ <=> S-Adenosylmethioninamine + CO2 (R00178, EC 4.1.1.50). Catalysed by S-adenosylmethionine decarboxylase: speD (CPS_0630).
(4) S-Adenosylmethioninamine + Putrescine <=> Spermidine. S-Adenosylmethioninamine + Putrescine <=> 5'-Methylthioadenosine + Spermidine (R01920, EC 2.5.1.16). Catalysed by spermidine synthase: CPS_2859, CPS_4189, CPS_4320.

Reaction sequence 81 (genes listed for only part of it):
(1) Putrescine <=> gamma-L-Glutamylputrescine. Reaction R07414. No gene is listed for this step.
(2) gamma-L-Glutamylputrescine <=> gamma-Glutamyl-gamma-aminobutyraldehyde. gamma-L-Glutamylputrescine + H2O + Oxygen <=> gamma-Glutamyl-gamma-aminobutyraldehyde + Ammonia + Hydrogen peroxide (R07415, EC 1.4.3.-). Catalysed by gamma-glutamylputrescine oxidase: CPS_4676.
(3) gamma-Glutamyl-gamma-aminobutyraldehyde <=> 4-(L-gamma-Glutamylamino)butanoate. gamma-Glutamyl-gamma-aminobutyraldehyde + NAD+ + H2O <=> 4-(L-gamma-Glutamylamino)butanoate + NADH + H+ (R07417, EC 1.2.1.99). Catalysed by 4-(gamma-glutamylamino)butanal dehydrogenase: CPS_2053. Alternatively: gamma-Glutamyl-gamma-aminobutyraldehyde + NADP+ + H2O <=> 4-(L-gamma-Glutamylamino)butanoate + NADPH + H+ (R07418, EC 1.2.1.99). Catalysed by 4-(gamma-glutamylamino)butanal dehydrogenase: CPS_2053.
(4) 4-(L-gamma-Glutamylamino)butanoate <=> 4-Aminobutanoate. Reaction R07419. No gene is listed for this step.

Reaction sequence 82 (genes listed for only part of it):
(1) Tetrahydrofolate <=> 5,10-Methylenetetrahydrofolate. Reaction R00945 (glyA1, glyA2, glyA3, glyA4), as in step 4 of reaction sequence 24.
(2) 5,10-Methylenetetrahydrofolate <=> 5,10-Methenyltetrahydrofolate. 5,10-Methylenetetrahydrofolate + NADP+ <=> 5,10-Methenyltetrahydrofolate + NADPH (R01220, EC 1.5.1.5). Catalysed by methylenetetrahydrofolate dehydrogenase (NADP+) / methenyltetrahydrofolate cyclohydrolase: folD1 (CPS_3133), folD2 (CPS_3791).
(3) 5,10-Methenyltetrahydrofolate <=> 10-Formyltetrahydrofolate. 5,10-Methenyltetrahydrofolate + H2O <=> 10-Formyltetrahydrofolate + H+ (R01655, EC 3.5.4.9). Catalysed by methylenetetrahydrofolate dehydrogenase (NADP+) / methenyltetrahydrofolate cyclohydrolase: folD1, folD2.
(4) 10-Formyltetrahydrofolate <=> Tetrahydrofolate. Reaction R00943. No gene is listed for this step.

Reaction sequence 83 (genes listed for only part of it):
(1) Pyruvate <=> (R)-2-Methylmalate. Reaction R07399. No gene is listed for this step.
(2) (R)-2-Methylmalate <=> 2-Methylmaleate. (R)-2-Methylmalate <=> 2-Methylmaleate + H2O (R03896, EC 4.2.1.35). Catalysed by 3-isopropylmalate/(R)-2-methylmalate dehydratase large subunit: leuC; 3-isopropylmalate/(R)-2-methylmalate dehydratase small subunit: leuD.
(3) 2-Methylmaleate <=> D-erythro-3-Methylmalate. 2-Methylmaleate + H2O <=> D-erythro-3-Methylmalate (R03898, EC 4.2.1.35). Catalysed by 3-isopropylmalate/(R)-2-methylmalate dehydratase large subunit: leuC; 3-isopropylmalate/(R)-2-methylmalate dehydratase small subunit: leuD.
(4) D-erythro-3-Methylmalate <=> 2-Oxobutanoate. 2-Oxobutanoate + CO2 + NADH + H+ <=> D-erythro-3-Methylmalate + NAD+ (R00994, EC 1.1.1.85). Catalysed by 3-isopropylmalate dehydrogenase: leuB.

Reaction sequence 84 (genes listed for only part of it):
(1) L-Arginine <=> N2-Succinyl-L-arginine. Succinyl-CoA + L-Arginine <=> CoA + N2-Succinyl-L-arginine (R00832, EC 2.3.1.109). Catalysed by arginine N-succinyltransferase: astA (CPS_0635).
(2) N2-Succinyl-L-arginine <=> N2-Succinyl-L-ornithine. Reaction R04189. No gene is listed for this step.
(3) N2-Succinyl-L-ornithine <=> N-Succinyl-L-glutamate 5-semialdehyde. Reaction R04217. No gene is listed for this step.
(4) N-Succinyl-L-glutamate 5-semialdehyde <=> N-Succinyl-L-glutamate. N-Succinyl-L-glutamate 5-semialdehyde + NAD+ + H2O <=> N-Succinyl-L-glutamate + NADH + H+ (R05049, EC 1.2.1.71). Catalysed by succinylglutamic semialdehyde dehydrogenase: astD (CPS_0634).
(5) N-Succinyl-L-glutamate <=> L-Glutamate. N-Succinyl-L-glutamate + H2O <=> L-Glutamate + Succinate (R00411, EC 3.5.1.96). Catalysed by succinylglutamate desuccinylase: astE (CPS_0633).

Reaction sequence 85 (genes listed for only part of it):
(1) 5-(2-Hydroxyethyl)-4-methylthiazole <=> 4-Methyl-5-(2-phosphooxyethyl)thiazole. Reaction R04448. No gene is listed for this step.
(2) New starting compound: 4-Amino-5-hydroxymethyl-2-methylpyrimidine <=> 4-Amino-2-methyl-5-(phosphooxymethyl)pyrimidine. ATP + 4-Amino-5-hydroxymethyl-2-methylpyrimidine <=> ADP + 4-Amino-2-methyl-5-(phosphooxymethyl)pyrimidine (R03471, EC 2.7.1.49). Catalysed by hydroxymethylpyrimidine kinase / phosphomethylpyrimidine kinase / thiamine-phosphate diphosphorylase: thiDE.
(3) 4-Amino-2-methyl-5-(phosphooxymethyl)pyrimidine <=> 4-Amino-5-hydroxymethyl-2-methylpyrimidine diphosphate. Reaction R04509 (thiDE), as in step 7 of reaction sequence 69.
(4) 4-Amino-5-hydroxymethyl-2-methylpyrimidine diphosphate + 4-Methyl-5-(2-phosphooxyethyl)thiazole <=> Thiamin monophosphate. 4-Amino-5-hydroxymethyl-2-methylpyrimidine diphosphate + 4-Methyl-5-(2-phosphooxyethyl)thiazole <=> Diphosphate + Thiamin monophosphate (R03223, EC 2.5.1.3). Catalysed by hydroxymethylpyrimidine kinase / phosphomethylpyrimidine kinase / thiamine-phosphate diphosphorylase: thiDE.

Reaction sequence 86 (genes listed for only part of it):
(1) D-Fructose 6-phosphate <=> D-Mannose 6-phosphate. Reaction R00772. No gene is listed for this step.

The pathway described above: Metabolic pathways - Colwellia psychrerythraea
KEGG pathway cps01100
